Cardiolipin Biosynthesis CL(i-16:0/17:0/i-18:0/23:0) (SMP0693412)

Organism: Rattus norvegicus
Category: Metabolite Pathway / Metabolic
Propagated by homology from SMP0237960

Summary
Cardiolipin (CL) is an important component of the inner mitochondrial membrane where it constitutes about 20% of the total lipid composition. It is essential for the optimal function of numerous enzymes that are involved in mitochondrial energy metabolism (Wikipedia). Cardiolipin biosynthesis occurs mainly in the mitochondria, but there also exists an alternative synthesis route for CDP-diacylglycerol that takes place in the endoplasmic reticulum. This second route may supplement this pathway. All membrane-localized enzymes are coloured dark green in the image. First, dihydroxyacetone phosphate (or glycerone phosphate) from glycolysis is used by the cytosolic enzyme glycerol-3-phosphate dehydrogenase [NAD(+)] to synthesize sn-glycerol 3-phosphate. Second, the mitochondrial outer membrane enzyme glycerol-3-phosphate acyltransferase esterifies an acyl-group to the sn-1 position of sn-glycerol 3-phosphate to form 1-acyl-sn-glycerol 3-phosphate (lysophosphatidic acid or LPA). Third, the enzyme 1-acyl-sn-glycerol-3-phosphate acyltransferase converts LPA into phosphatidic acid (PA or 1,2-diacyl-sn-glycerol 3-phosphate) by esterifying an acyl-group to the sn-2 position of the glycerol backbone. PA is then transferred to the inner mitochondrial membrane to continue cardiolipin synthesis. Fourth, magnesium-dependent phosphatidate cytidylyltransferase catalyzes the conversion of PA into CDP-diacylglycerol. Fifth, CDP-diacylglycerol--glycerol-3-phosphate 3-phosphatidyltransferase synthesizes phosphatidylglycerophosphate (PGP). Sixth, phosphatidylglycerophosphatase and protein-tyrosine phosphatase dephosphorylates PGP to form phosphatidylglycerol (PG). Last, cardiolipin synthase catalyzes the synthesis of cardiolipin by transferring a phosphatidyl group from a second CDP-diacylglycerol to PG. It requires a divalent metal cation cofactor.

References
PMID 15057822, PMID 22673903, PMID 15489334, PMID 15632090